Cardiolipin Biosynthesis CL(11:0/13:0/a-17:0/22:0) (PW259927)

Organism: Mus musculus
Category: Metabolic
Propagated by homology from PW185427

Summary
Cardiolipin (CL) is an important component of the inner mitochondrial membrane where it constitutes about 20% of the total lipid composition. It is essential for the optimal function of numerous enzymes that are involved in mitochondrial energy metabolism (Wikipedia). Cardiolipin biosynthesis occurs mainly in the mitochondria, but there also exists an alternative synthesis route for CDP-diacylglycerol that takes place in the endoplasmic reticulum. This second route may supplement this pathway. All membrane-localized enzymes are coloured dark green in the image. First, dihydroxyacetone phosphate (or glycerone phosphate) from glycolysis is used by the cytosolic enzyme glycerol-3-phosphate dehydrogenase [NAD(+)] to synthesize sn-glycerol 3-phosphate. Second, the mitochondrial outer membrane enzyme glycerol-3-phosphate acyltransferase esterifies an acyl-group to the sn-1 position of sn-glycerol 3-phosphate to form 1-acyl-sn-glycerol 3-phosphate (lysophosphatidic acid or LPA). Third, the enzyme 1-acyl-sn-glycerol-3-phosphate acyltransferase converts LPA into phosphatidic acid (PA or 1,2-diacyl-sn-glycerol 3-phosphate) by esterifying an acyl-group to the sn-2 position of the glycerol backbone. PA is then transferred to the inner mitochondrial membrane to continue cardiolipin synthesis. Fourth, magnesium-dependent phosphatidate cytidylyltransferase catalyzes the conversion of PA into CDP-diacylglycerol. Fifth, CDP-diacylglycerol--glycerol-3-phosphate 3-phosphatidyltransferase synthesizes phosphatidylglycerophosphate (PGP). Sixth, phosphatidylglycerophosphatase and protein-tyrosine phosphatase dephosphorylates PGP to form phosphatidylglycerol (PG). Last, cardiolipin synthase catalyzes the synthesis of cardiolipin by transferring a phosphatidyl group from a second CDP-diacylglycerol to PG. It requires a divalent metal cation cofactor.